One subsystem of unknown_taxon_SEED_model (freiburgermsu/CommScores), a genome-scale metabolic model of an organism or community that the file does not name: 5 reactions and 30 genes.
The model file names no subsystems; reactions are grouped by the subsystem or pathway that their identifiers have in BiGG, VMH, KEGG or MetaCyc, so a group may be only a fragment of its pathway.

- NAD + CoA + Acetaldehyde <-> NADH + Acetyl-CoA + H+ in the cytosol. acetaldehyde:NAD+ oxidoreductase (CoA-acetylating) (EC 1.2.1.10), encoded by PAl_S11_assembly.RAST.CDS.889 or (PAl_S11_assembly.RAST.CDS.114 or PAl_S11_assembly.RAST.CDS.114_mRNA or PAl_S11_assembly.RAST.CDS.2257 or PAl_S11_assembly.RAST.CDS.2257_mRNA or PAl_S11_assembly.RAST.CDS.255 or PAl_S11_assembly.RAST.CDS.255_mRNA or PAl_S11_assembly.RAST.CDS.2958 or PAl_S11_assembly.RAST.CDS.2958_mRNA or PAl_S11_assembly.RAST.CDS.3064 or PAl_S11_assembly.RAST.CDS.3064_mRNA or PAl_S11_assembly.RAST.CDS.3672 or PAl_S11_assembly.RAST.CDS.3672_mRNA or PAl_S11_assembly.RAST.CDS.3680 or PAl_S11_assembly.RAST.CDS.3680_mRNA or PAl_S11_assembly.RAST.CDS.3727 or PAl_S11_assembly.RAST.CDS.3727_mRNA or PAl_S11_assembly.RAST.CDS.889).
- Acetyl-CoA + 5 H+ + Succinyl-CoA -> CoA + 3-Oxoadipyl-CoA in the cytosol. Succinyl-CoA:acetyl-CoA C-acyltransferase (EC 2.3.1.-, 2.3.1.16, 2.3.1.174), encoded by PAl_S11_assembly.RAST.CDS.2677.
- NAD + 4 H+ + (3S)-3-Hydroxyadipyl-CoA <-> NADH + 3-Oxoadipyl-CoA in the cytosol. (S)-3-hydroxyacyl-CoA:NAD+ oxidoreductase (EC 1.1.1.157, 1.1.1.35), encoded by PAl_S11_assembly.RAST.CDS.1447 or PAl_S11_assembly.RAST.CDS.4628.
- 2-Oxoglutarate + L-Phenylalanine <-> L-Glutamate + Phenylpyruvate in the cytosol. L-Phenylalanine:2-oxoglutarate aminotransferase (EC 2.6.1.1, 2.6.1.5, 2.6.1.57), encoded by (PAl_S11_assembly.RAST.CDS.1435 or PAl_S11_assembly.RAST.CDS.3635 or PAl_S11_assembly.RAST.CDS.3635_mRNA or PAl_S11_assembly.RAST.CDS.537 or PAl_S11_assembly.RAST.CDS.537_mRNA) or (PAl_S11_assembly.RAST.CDS.2260 or PAl_S11_assembly.RAST.CDS.2260_mRNA) or (PAl_S11_assembly.RAST.CDS.1216 or PAl_S11_assembly.RAST.CDS.1216_mRNA).
- O2 + Phenylpyruvate -> CO2 + 2-Hydroxyphenylacetate in the cytosol. Phenylpyruvate:oxygen oxidoreductase (hydroxylating,decarboxylating) (EC 1.13.11.27), encoded by PAl_S11_assembly.RAST.CDS.2671.

Subsystem: Phenylalanine metabolism